One subsystem of Lactobacillus agilis strain UMNLA4 (Tjmoutinho/Lactobacillus), a genome-scale metabolic model of Ligilactobacillus agilis: 7 reactions and 4 genes.
The model file names no subsystems; reactions are grouped by the subsystem or pathway that their identifiers have in BiGG, VMH, KEGG or MetaCyc, so a group may be only a fragment of its pathway.

reaction | equation | compartment | EC | gene rule | PMID
rxn04723 | H2O + NAD + 3-Methylsalicylaldehyde <=> NADH + 2 H+ + 3-Methylsalicylate | cytosol | 1.2.1.- | 1601_._18_._peg_._249 | -
(2-naphthyl)methanol:NAD+ oxidoreductase | NAD + (2-Naphthyl)methanol <=> NADH + H+ + 2-Naphthaldehyde | cytosol | 1.1.1.1 | 1601_._18_._peg_._1467 or 1601_._18_._peg_._802 or 1601_._18_._peg_._873 | -
rxn04737 | H2O + NAD + 2-Naphthaldehyde <=> NADH + 2 H+ + 2-Naphthoic acid | cytosol | 1.2.1.- | 1601_._18_._peg_._249 | -
salicylaldehyde:NAD+ oxidoreductase | H2O + NAD + Salicylaldehyde <=> NADH + 2 H+ + SALC | cytosol | 1.2.1.-, 1.2.1.65 | 1601_._18_._peg_._249 | -
1-hydroxymethylnaphthalene:NAD+ oxidoreductase | NAD + 1-Naphthalenemethanol <=> NADH + H+ + 1-Naphthaldehyde | cytosol | 1.1.1.1 | 1601_._18_._peg_._1467 or 1601_._18_._peg_._802 or 1601_._18_._peg_._873 | -
rxn04727 | H2O + NAD + 1-Naphthaldehyde <=> NADH + 2 H+ + 1-Naphthoic acid | cytosol | 1.2.1.- | 1601_._18_._peg_._249 | -
rxn04744 | H2O + NAD + 4-Hydroxymethylsalicylaldehyde <=> NADH + 2 H+ + 4-Hydroxymethylsalicylate | cytosol | 1.2.1.- | 1601_._18_._peg_._249 | -

Subsystem: Naphthalene degradation